One subsystem of metacyc_16_0_correct_with_REVERSE (sthiele/pyasp), a genome-scale metabolic model of an organism or community that the file does not name: 6 reactions.
The model file names no subsystems; reactions are grouped by the subsystem or pathway that their identifiers have in BiGG, VMH, KEGG or MetaCyc, so a group may be only a fragment of its pathway.

reaction | equation | compartment | EC | gene rule | PMID
RXN-11176 | a PqqA peptide: → a PqqA peptide with linked Glu-Tyr residues: | CCO-CYTOSOL | - | - | -
RXN-11177 | a PqqA peptide with linked Glu-Tyr residues: + 4 H2O: H2O → 2-amino-4-[5-(2-amino-2-carboxylatoethyl)-2-hydroxyphenyl]pentanedioate: C14H15N2O7 + a tripeptide: + a cleaved PqqA peptide N-terminus: + a cleaved PqqA peptide C-terminus: | CCO-CYTOSOL | - | - | -
RXN-11178 | 2-amino-4-[5-(2-amino-2-carboxylatoethyl)-2-hydroxyphenyl]pentanedioate: C14H15N2O7 → 2-amino-4-[3-(2-amino-2-carboxylatoethyl)-6-oxocyclohexa-1,4-dien-1-yl]pentanedioate: C14H15N2O7 | CCO-CYTOSOL | - | - | -
RXN-11179 | 2-amino-4-[3-(2-amino-2-carboxylatoethyl)-6-oxocyclohexa-1,4-dien-1-yl]pentanedioate: C14H15N2O7 → 6-(2-amino-2-carboxylatoethyl)-1,2,3,4-tetrahydroquinoline-2,4-dicarboxylate: C14H13N2O6 + H2O: H2O | CCO-CYTOSOL | - | - | -
RXN-11180 | 6-(2-amino-2-carboxylatoethyl)-1,2,3,4-tetrahydroquinoline-2,4-dicarboxylate: C14H13N2O6 + oxygen: O2 → 6-(2-amino-2-carboxylatoethyl)-7-hydroxy-8-oxo-1,2,3,4,7,8-hexahydroquinoline-2,4-dicarboxylate: C14H13N2O8 | CCO-CYTOSOL | - | - | -
6-(2-Amino-2-carboxyethyl)-7,8-dioxo-7,8-dihydroquinoline-2,4- | 6-(2-amino-2-carboxylatoethyl)-7-hydroxy-8-oxo-1,2,3,4,7,8-hexahydroquinoline-2,4-dicarboxylate: C14H13N2O8 + 3 oxygen: O2 → 2 H+: H + pyrroloquinoline quinone: C14H3N2O8 + 2 hydrogen peroxide: H2O2 + 2 H2O: H2O | CCO-CYTOSOL | - | - | -

Subsystem: pyrroloquinoline quinone biosynthesis